GCA_000026225.1 (dienerlab/2026_strain_course): L-tyrosine degradation II
Organism: an organism or community that the file does not name
12 reactions and 3 genes.

1. methionine aminotransferase, EC 2.6.1.1, 2.6.1.57, 2.6.1.5, 2.6.1.27
   L-Tyrosine + 4-methylthio 2-oxobutyrate <-> L-Methionine + p-hydroxyphenylpyruvate  (cytosol)
   Genes: CU928158_2_3919 or CU928158_2_997

2. 2-keto-4-methylthiobutyrate transamination, EC 2.6.1.1, 2.6.1.57, 2.6.1.27
   L-Glutamate + 4-methylthio 2-oxobutyrate <-> 2-Oxoglutarate + L-Methionine  (cytosol)
   Genes: CU928158_2_3543 or CU928158_2_3919 or CU928158_2_997
   KEGG R07396; MetaNetX MNXR95923

3. L-Aspartate:2-oxoglutarate aminotransferase, EC 2.6.1.1, 2.6.1.57, 2.6.1.27
   2-Oxoglutarate + L-Aspartate <-> L-Glutamate + Oxaloacetate  (cytosol)
   Genes: CU928158_2_3543 or CU928158_2_3919 or CU928158_2_997
   KEGG R00355; MetaNetX MNXR96079

4. L-Tryptophan:2-oxoglutarate aminotransferase, EC 2.6.1.1, 2.6.1.57, 2.6.1.27
   2-Oxoglutarate + L-Tryptophan <-> L-Glutamate + Indolepyruvate  (cytosol)
   Genes: CU928158_2_3543 or CU928158_2_3919 or CU928158_2_997
   KEGG R00684; MetaNetX MNXR104947

5. L-Phenylalanine:2-oxoglutarate aminotransferase, EC 2.6.1.1, 2.6.1.57, 2.6.1.27
   2-Oxoglutarate + L-Phenylalanine <-> L-Glutamate + Phenylpyruvate  (cytosol)
   Genes: CU928158_2_3543 or CU928158_2_3919 or CU928158_2_997
   MetaNetX MNXR102631

6. L-Tyrosine:2-oxoglutarate aminotransferase, EC 2.6.1.1, 2.6.1.57, 2.6.1.27
   2-Oxoglutarate + L-Tyrosine <-> L-Glutamate + p-hydroxyphenylpyruvate  (cytosol)
   Genes: CU928158_2_3543 or CU928158_2_3919 or CU928158_2_997
   KEGG R00734; MetaNetX MNXR105000

7. L-Cysteine:2-oxoglutarate aminotransferase, EC 2.6.1.1, 2.6.1.57, 2.6.1.27
   2-Oxoglutarate + L-Cysteine <-> L-Glutamate + Mercaptopyruvate  (cytosol)
   Genes: CU928158_2_3543 or CU928158_2_3919 or CU928158_2_997
   KEGG R00895, R00896; MetaNetX MNXR96990

8. L-Cysteate:2-oxoglutarate aminotransferase, EC 2.6.1.1, 2.6.1.57, 2.6.1.27
   2-Oxoglutarate + L-Cysteate <-> L-Glutamate + 3-Sulfopyruvate  (cytosol)
   Genes: CU928158_2_3543 or CU928158_2_3919 or CU928158_2_997
   KEGG R02433; MetaNetX MNXR95161

9. 3-Sulfino-L-alanine:2-oxoglutarate aminotransferase, EC 2.6.1.1, 2.6.1.57, 2.6.1.27
   2-Oxoglutarate + 3-Sulfinoalanine <-> L-Glutamate + 3-Sulfinopyruvate  (cytosol)
   Genes: CU928158_2_3543 or CU928158_2_3919 or CU928158_2_997
   KEGG R02619; MetaNetX MNXR107620

10. 5-Hydroxy-L-tryptophan:2-oxoglutarate aminotransferase, EC 2.6.1.1, 2.6.1.57, 2.6.1.27
   2-Oxoglutarate + 5-Hydroxy-L-tryptophan <-> L-Glutamate + 5-Hydroxyindolepyruvate  (cytosol)
   Genes: CU928158_2_3543 or CU928158_2_3919 or CU928158_2_997
   MetaNetX MNXR107675

11. L-erythro-4-Hydroxyglutamate:2-oxoglutarate aminotransferase, EC 2.6.1.1, 2.6.1.57, 2.6.1.27
   2-Oxoglutarate + (2S,4R)-2-amino-4-hydroxypentanedioate <-> L-Glutamate + (2R)-2-hydroxy-4-oxopentanedioate  (cytosol)
   Genes: CU928158_2_3543 or CU928158_2_3919 or CU928158_2_997

12. L-arogenate:2-oxoglutarate aminotransferase, EC 2.6.1.1, 2.6.1.57, 2.6.1.27
   Oxaloacetate + Pretyrosine <-> L-Aspartate + Prephenate  (cytosol)
   Genes: CU928158_2_3543 or CU928158_2_3919 or CU928158_2_997
   KEGG R01731; MetaNetX MNXR107146